# Arginine biosynthesis - Synechococcus sp. JA-3-3Ab
KEGG pathway cya00220
Organism: Synechococcus sp. JA-3-3Ab (Prokaryotes > Bacteria > Cyanobacteriota > Synechococcus)
Genes are placed on KEGG's reference pathway by orthology. The organism may not use every step.
Class: Metabolism > Amino acid metabolism

Ornithine biosynthesis, glutamate => ornithine (module M00028, complete in this genome):
1) L-Glutamate => N-Acetyl-L-glutamate. Acetyl-CoA + L-Glutamate <=> CoA + N-Acetyl-L-glutamate (R00259, EC 2.3.1.1). Catalysed by glutamate N-acetyltransferase / amino-acid N-acetyltransferase: argJ (CYA_1327).
2) N-Acetyl-L-glutamate => N-Acetyl-L-glutamate 5-phosphate. ATP + N-Acetyl-L-glutamate <=> ADP + N-Acetyl-L-glutamate 5-phosphate (R02649, EC 2.7.2.8). Catalysed by acetylglutamate kinase: argB (CYA_0310).
3) N-Acetyl-L-glutamate 5-phosphate => N-Acetyl-L-glutamate 5-semialdehyde. N-Acetyl-L-glutamate 5-semialdehyde + Orthophosphate + NADP+ <=> N-Acetyl-L-glutamate 5-phosphate + NADPH + H+ (R03443, EC 1.2.1.38). Catalysed by N-acetyl-gamma-glutamyl-phosphate reductase: argC (CYA_0652).
4) N-Acetyl-L-glutamate 5-semialdehyde => N-Acetylornithine. N-Acetylornithine + 2-Oxoglutarate <=> N-Acetyl-L-glutamate 5-semialdehyde + L-Glutamate (R02283, EC 2.6.1.11). Catalysed by acetylornithine/N-succinyldiaminopimelate aminotransferase: argD (CYA_1537).
5) N-Acetylornithine <=> L-Ornithine. N-Acetylornithine + L-Glutamate <=> L-Ornithine + N-Acetyl-L-glutamate (R02282, EC 2.3.1.35). Catalysed by glutamate N-acetyltransferase / amino-acid N-acetyltransferase: argJ.

Arginine biosynthesis, ornithine => arginine (module M00844, complete in this genome):
1) Carbamoyl phosphate + L-Ornithine => L-Citrulline. Carbamoyl phosphate + L-Ornithine <=> Orthophosphate + L-Citrulline (R01398, EC 2.1.3.3). Catalysed by ornithine carbamoyltransferase: argF (CYA_2817).
2) L-Citrulline + L-Aspartate => N-(L-Arginino)succinate. ATP + L-Citrulline + L-Aspartate <=> AMP + Diphosphate + N-(L-Arginino)succinate (R01954, EC 6.3.4.5). Catalysed by argininosuccinate synthase: argG (CYA_0710).
3) N-(L-Arginino)succinate => L-Arginine + Fumarate. N-(L-Arginino)succinate <=> Fumarate + L-Arginine (R01086, EC 4.3.2.1). Catalysed by argininosuccinate lyase: argH (CYA_0103).

Ornithine-ammonia cycle (module M00978, partly present):
1) Ammonia => L-Glutamine. ATP + L-Glutamate + Ammonia <=> ADP + Orthophosphate + L-Glutamine (R00253, EC 6.3.1.2). Catalysed by glutamine synthetase: glnA (CYA_1363).
2) L-Glutamine => Carbamoyl phosphate. 2 ATP + L-Glutamine + HCO3- + H2O <=> 2 ADP + Orthophosphate + L-Glutamate + Carbamoyl phosphate (R00575, EC 6.3.5.5). Catalysed by carbamoyl-phosphate synthase large subunit: carB (CYA_1749); carbamoyl-phosphate synthase small subunit: carA (CYA_0195).
3) Carbamoyl phosphate => L-Citrulline. Reaction R01398 (argF), as in step 1 of module M00844.
4) L-Citrulline => N-(L-Arginino)succinate. Reaction R01954 (argG), as in step 2 of module M00844.
5) N-(L-Arginino)succinate => L-Arginine. Reaction R01086 (argH), as in step 3 of module M00844.
6) L-Arginine => CO2 + Ammonia. Reaction R13308. No gene is listed for this step.

Further reactions:
- L-Glutamine => Ammonia. L-Glutamine + H2O <=> L-Glutamate + Ammonia (R00256, EC 3.5.1.2, 6.3.5.5). Catalysed by carbamoyl-phosphate synthase large subunit: carB; carbamoyl-phosphate synthase small subunit: carA; phosphoribosylformylglycinamidine synthase subunit PurQ / glutaminase: purQ (CYA_0646).
- Urea => Ammonia + HCO3-. Urea + 2 H2O <=> HCO3- + 2 Ammonia (R13420, EC 3.5.1.5). Catalysed by urease subunit alpha: ureC (CYA_0603); urease subunit beta: CYA_2585.
- 2-Oxoglutarate => L-Glutamate. L-Aspartate + 2-Oxoglutarate <=> Oxaloacetate + L-Glutamate (R00355, EC 2.6.1.1). Catalysed by aspartate aminotransferase: aspC (CYA_0815).

Modules complete in this genome:
- Ornithine biosynthesis, glutamate => ornithine (M00028)
- Arginine biosynthesis, ornithine => arginine (M00844)
